Phenylalanine, tyrosine and tryptophan biosynthesis - Tardiphaga sp. vice154
KEGG pathway tarv00400
Organism: Tardiphaga sp. vice154 (Prokaryotes > Bacteria > Alphaproteobacteria > Tardiphaga)
Projected from a reference pathway through KEGG orthologs, so not all of it need apply to this organism.
Only part of this genome's gene assignments is listed here.
Class: Metabolism > Amino acid metabolism

## Reactions
- 3-Dehydroquinate <=> 3-Dehydroshikimate. 3-Dehydroquinate <=> 3-Dehydroshikimate + H2O (R03084, EC 4.2.1.10). Catalysed by 3-dehydroquinate dehydratase II: aroQ (FIU28_13605).
- Shikimate 3-phosphate <=> 5-O-(1-Carboxyvinyl)-3-phosphoshikimate. Phosphoenolpyruvate + Shikimate 3-phosphate <=> Orthophosphate + 5-O-(1-Carboxyvinyl)-3-phosphoshikimate (R03460, EC 2.5.1.19). Catalysed by 3-phosphoshikimate 1-carboxyvinyltransferase: aroA (FIU28_00875).
- 5-O-(1-Carboxyvinyl)-3-phosphoshikimate => Chorismate. 5-O-(1-Carboxyvinyl)-3-phosphoshikimate <=> Chorismate + Orthophosphate (R01714, EC 4.2.3.5). Catalysed by chorismate synthase: aroC (FIU28_22255).

## Modules complete in this genome
- Shikimate pathway, phosphoenolpyruvate + erythrose-4P => chorismate (M00022)
